A KEGG organism pathway
Organism: Pseudorhizobium banfieldiae (Prokaryotes > Bacteria > Alphaproteobacteria > Pseudorhizobium)
Derived from the reference map by orthology, which does not show that the pathway is active here.

Reaction sequence 1
(1) Pyruvate => (S)-2-Acetolactate. (S)-2-Acetolactate + CO2 <=> 2 Pyruvate (R00226, EC 2.2.1.6). Catalysed by acetolactate synthase I/II/III large subunit: NT26_0351, NT26_0678, NT26_1019, ilvI (NT26_2097), iivG (NT26_2180), NT26_3060, NT26_3914; acetolactate synthase I/III small subunit: ilvH (NT26_2096).
(2) (S)-2-Acetolactate <=> 3-Hydroxy-3-methyl-2-oxobutanoic acid (R05071, EC 1.1.1.86). Catalysed by ketol-acid reductoisomerase: ilvC (NT26_2084).
(3) 3-Hydroxy-3-methyl-2-oxobutanoic acid => (R)-2,3-Dihydroxy-3-methylbutanoate. (R)-2,3-Dihydroxy-3-methylbutanoate + NADP+ <=> 3-Hydroxy-3-methyl-2-oxobutanoic acid + NADPH + H+ (R04440, EC 1.1.1.86). Catalysed by ketol-acid reductoisomerase: ilvC.
* Alternative to steps 2-3: (S)-2-Acetolactate => (R)-2,3-Dihydroxy-3-methylbutanoate. (R)-2,3-Dihydroxy-3-methylbutanoate + NADP+ <=> (S)-2-Acetolactate + NADPH + H+ (R04439, EC 1.1.1.86). Catalysed by ketol-acid reductoisomerase: ilvC.
(4) (R)-2,3-Dihydroxy-3-methylbutanoate => 3-Methyl-2-oxobutanoic acid. (R)-2,3-Dihydroxy-3-methylbutanoate <=> 3-Methyl-2-oxobutanoic acid + H2O (R04441, EC 4.2.1.9). Catalysed by dihydroxy-acid dehydratase: ilvD (NT26_1511).
(5) 3-Methyl-2-oxobutanoic acid <=> L-Valine. L-Valine + 2-Oxoglutarate <=> 3-Methyl-2-oxobutanoic acid + L-Glutamate (R01214, EC 2.6.1.42). Catalysed by branched-chain amino acid aminotransferase: ilvE (NT26_0794).
(6) New starting compound: 2-Oxobutanoate => (S)-2-Aceto-2-hydroxybutanoate. Pyruvate + 2-Oxobutanoate <=> (S)-2-Aceto-2-hydroxybutanoate + CO2 (R08648, EC 2.2.1.6). Catalysed by acetolactate synthase I/II/III large subunit: NT26_0351, NT26_0678, NT26_1019, ilvI, iivG, NT26_3060, NT26_3914; acetolactate synthase I/III small subunit: ilvH.
(7) (S)-2-Aceto-2-hydroxybutanoate <=> (R)-3-Hydroxy-3-methyl-2-oxopentanoate (R05069, EC 1.1.1.86). Catalysed by ketol-acid reductoisomerase: ilvC.
(8) (R)-3-Hydroxy-3-methyl-2-oxopentanoate => (R)-2,3-Dihydroxy-3-methylpentanoate. (R)-2,3-Dihydroxy-3-methylpentanoate + NADP+ <=> (R)-3-Hydroxy-3-methyl-2-oxopentanoate + NADPH + H+ (R05068, EC 1.1.1.86). Catalysed by ketol-acid reductoisomerase: ilvC.
(9) (R)-2,3-Dihydroxy-3-methylpentanoate => (S)-3-Methyl-2-oxopentanoic acid. (R)-2,3-Dihydroxy-3-methylpentanoate <=> (S)-3-Methyl-2-oxopentanoic acid + H2O (R05070, EC 4.2.1.9). Catalysed by dihydroxy-acid dehydratase: ilvD.
(10) (S)-3-Methyl-2-oxopentanoic acid <=> L-Isoleucine. L-Isoleucine + 2-Oxoglutarate <=> (S)-3-Methyl-2-oxopentanoic acid + L-Glutamate (R02199, EC 2.6.1.42). Catalysed by branched-chain amino acid aminotransferase: ilvE.

Reaction sequence 2
(1) L-Aspartate => 4-Phospho-L-aspartate. ATP + L-Aspartate <=> ADP + 4-Phospho-L-aspartate (R00480, EC 2.7.2.4). Catalysed by aspartate kinase: lysC (NT26_3383).
(2) 4-Phospho-L-aspartate => L-Aspartate 4-semialdehyde. L-Aspartate 4-semialdehyde + Orthophosphate + NADP+ <=> 4-Phospho-L-aspartate + NADPH + H+ (R02291, EC 1.2.1.11). Catalysed by aspartate-semialdehyde dehydrogenase: asd (NT26_3799).
(3) L-Aspartate 4-semialdehyde => (2S,4S)-4-Hydroxy-2,3,4,5-tetrahydrodipicolinate. L-Aspartate 4-semialdehyde + Pyruvate <=> (2S,4S)-4-Hydroxy-2,3,4,5-tetrahydrodipicolinate + H2O (R10147, EC 4.3.3.7). Catalysed by 4-hydroxy-tetrahydrodipicolinate synthase: NT26_0071, dapA (NT26_0156), dapA (NT26_0875), dapA (NT26_1059), NT26_3293.
(4) (2S,4S)-4-Hydroxy-2,3,4,5-tetrahydrodipicolinate => 2,3,4,5-Tetrahydrodipicolinate. 2,3,4,5-Tetrahydrodipicolinate + NAD+ + H2O <=> (2S,4S)-4-Hydroxy-2,3,4,5-tetrahydrodipicolinate + NADH + H+ (R04198, EC 1.17.1.8). Catalysed by 4-hydroxy-tetrahydrodipicolinate reductase: NT26_0157, dapB (NT26_4082). Alternatively: 2,3,4,5-Tetrahydrodipicolinate + NADP+ + H2O <=> (2S,4S)-4-Hydroxy-2,3,4,5-tetrahydrodipicolinate + NADPH + H+ (R04199, EC 1.17.1.8). Catalysed by 4-hydroxy-tetrahydrodipicolinate reductase: NT26_0157, dapB.
(5) 2,3,4,5-Tetrahydrodipicolinate => N-Succinyl-2-L-amino-6-oxoheptanedioate. Succinyl-CoA + 2,3,4,5-Tetrahydrodipicolinate + H2O <=> CoA + N-Succinyl-2-L-amino-6-oxoheptanedioate (R04365, EC 2.3.1.117). Catalysed by 2,3,4,5-tetrahydropyridine-2,6-dicarboxylate N-succinyltransferase: dapD (NT26_0046).
(6) N-Succinyl-2-L-amino-6-oxoheptanedioate => N-Succinyl-LL-2,6-diaminoheptanedioate. N-Succinyl-LL-2,6-diaminoheptanedioate + 2-Oxoglutarate <=> N-Succinyl-2-L-amino-6-oxoheptanedioate + L-Glutamate (R04475, EC 2.6.1.17). Catalysed by acetylornithine/N-succinyldiaminopimelate aminotransferase: argD (NT26_0082).
(7) N-Succinyl-LL-2,6-diaminoheptanedioate => LL-2,6-Diaminoheptanedioate. N-Succinyl-LL-2,6-diaminoheptanedioate + H2O <=> Succinate + LL-2,6-Diaminoheptanedioate (R02734, EC 3.5.1.18). Catalysed by succinyl-diaminopimelate desuccinylase: dapE (NT26_0045).
(8) LL-2,6-Diaminoheptanedioate <=> meso-2,6-Diaminoheptanedioate (R02735, EC 5.1.1.7). Catalysed by diaminopimelate epimerase: dapF (NT26_3551).
(9) meso-2,6-Diaminoheptanedioate => L-Lysine. meso-2,6-Diaminoheptanedioate <=> L-Lysine + CO2 (R00451, EC 4.1.1.20). Catalysed by diaminopimelate decarboxylase: NT26_3338, lysA (NT26_3419).

Reaction sequence 3
(1) 5-Phospho-alpha-D-ribose 1-diphosphate => 1-(5-Phospho-D-ribosyl)-ATP. 1-(5-Phospho-D-ribosyl)-ATP + Diphosphate <=> ATP + 5-Phospho-alpha-D-ribose 1-diphosphate (R01071, EC 2.4.2.17). Catalysed by ATP phosphoribosyltransferase: hisG (NT26_0408); ATP phosphoribosyltransferase regulatory subunit: hisZ (NT26_0407).
(2) 1-(5-Phospho-D-ribosyl)-ATP => Phosphoribosyl-AMP. 1-(5-Phospho-D-ribosyl)-ATP + H2O <=> Phosphoribosyl-AMP + Diphosphate (R04035, EC 3.6.1.31). Catalysed by phosphoribosyl-ATP pyrophosphohydrolase: hisE (NT26_3870).
(3) Phosphoribosyl-AMP => 5-(5-Phospho-D-ribosylaminoformimino)-1-(5-phosphoribosyl)-imidazole-4-carboxamide. Phosphoribosyl-AMP + H2O <=> 5-(5-Phospho-D-ribosylaminoformimino)-1-(5-phosphoribosyl)-imidazole-4-carboxamide (R04037, EC 3.5.4.19). Catalysed by phosphoribosyl-AMP cyclohydrolase: hisI (NT26_1749).
(4) 5-(5-Phospho-D-ribosylaminoformimino)-1-(5-phosphoribosyl)-imidazole-4-carboxamide <=> N-(5'-Phospho-D-1'-ribulosylformimino)-5-amino-1-(5''-phospho-D-ribosyl)-4-imidazolecarboxamide (R04640, EC 5.3.1.16). Catalysed by phosphoribosylformimino-5-aminoimidazole carboxamide ribotide isomerase: hisA (NT26_3872).
(5) N-(5'-Phospho-D-1'-ribulosylformimino)-5-amino-1-(5''-phospho-D-ribosyl)-4-imidazolecarboxamide => D-erythro-1-(Imidazol-4-yl)glycerol 3-phosphate. N-(5'-Phospho-D-1'-ribulosylformimino)-5-amino-1-(5''-phospho-D-ribosyl)-4-imidazolecarboxamide + L-Glutamine <=> D-erythro-1-(Imidazol-4-yl)glycerol 3-phosphate + 1-(5'-Phosphoribosyl)-5-amino-4-imidazolecarboxamide + L-Glutamate (R04558, EC 4.3.2.10). Catalysed by imidazole glycerol-phosphate synthase subunit HisF: NT26_3143, hisF (NT26_3871); imidazole glycerol-phosphate synthase subunit HisH: hisH (NT26_3144), hisH (NT26_3873).
(6) D-erythro-1-(Imidazol-4-yl)glycerol 3-phosphate => 3-(Imidazol-4-yl)-2-oxopropyl phosphate. D-erythro-1-(Imidazol-4-yl)glycerol 3-phosphate <=> 3-(Imidazol-4-yl)-2-oxopropyl phosphate + H2O (R03457, EC 4.2.1.19). Catalysed by imidazoleglycerol-phosphate dehydratase: hisB (NT26_3875).
(7) 3-(Imidazol-4-yl)-2-oxopropyl phosphate => L-Histidinol phosphate. L-Histidinol phosphate + 2-Oxoglutarate <=> 3-(Imidazol-4-yl)-2-oxopropyl phosphate + L-Glutamate (R03243, EC 2.6.1.9). Catalysed by histidinol-phosphate aminotransferase: hisCch (NT26_0967), hisC (NT26_3432).
(8) L-Histidinol phosphate => L-Histidinol. L-Histidinol phosphate + H2O <=> L-Histidinol + Orthophosphate (R03013, EC 3.1.3.15). Catalysed by histidinol-phosphatase: NT26_2742.
(9) L-Histidinol => L-Histidinal. L-Histidinol + NAD+ <=> L-Histidinal + NADH + H+ (R03012, EC 1.1.1.23). Catalysed by histidinol dehydrogenase: hisD (NT26_0186).
(10) L-Histidinal => L-Histidine. L-Histidinal + H2O + NAD+ <=> L-Histidine + NADH + H+ (R01163, EC 1.1.1.23). Catalysed by histidinol dehydrogenase: hisD.

Reaction sequence 4
(1) Phosphoenolpyruvate + D-Erythrose 4-phosphate => 2-Dehydro-3-deoxy-D-arabino-heptonate 7-phosphate. Phosphoenolpyruvate + D-Erythrose 4-phosphate + H2O <=> 2-Dehydro-3-deoxy-D-arabino-heptonate 7-phosphate + Orthophosphate (R01826, EC 2.5.1.54). Catalysed by 3-deoxy-7-phosphoheptulonate synthase: aroF (NT26_1905).
(2) 2-Dehydro-3-deoxy-D-arabino-heptonate 7-phosphate => 3-Dehydroquinate. 2-Dehydro-3-deoxy-D-arabino-heptonate 7-phosphate <=> 3-Dehydroquinate + Orthophosphate (R03083, EC 4.2.3.4). Catalysed by 3-dehydroquinate synthase: aroB (NT26_3447).
(3) 3-Dehydroquinate => 3-Dehydroshikimate. 3-Dehydroquinate <=> 3-Dehydroshikimate + H2O (R03084, EC 4.2.1.10). Catalysed by 3-dehydroquinate dehydratase II: aroQ (NT26_0317), aroQ (NT26_1328).
(4) 3-Dehydroshikimate => Shikimate. Shikimate + NADP+ <=> 3-Dehydroshikimate + NADPH + H+ (R02413, EC 1.1.1.25). Catalysed by shikimate dehydrogenase: aroE (NT26_3833).
(5) Shikimate => Shikimate 3-phosphate. ATP + Shikimate <=> ADP + Shikimate 3-phosphate (R02412, EC 2.7.1.71). Catalysed by shikimate kinase: aroK (NT26_3448).
(6) Shikimate 3-phosphate => 5-O-(1-Carboxyvinyl)-3-phosphoshikimate. Phosphoenolpyruvate + Shikimate 3-phosphate <=> Orthophosphate + 5-O-(1-Carboxyvinyl)-3-phosphoshikimate (R03460, EC 2.5.1.19). Catalysed by 3-phosphoshikimate 1-carboxyvinyltransferase: aroA (NT26_4015).
(7) 5-O-(1-Carboxyvinyl)-3-phosphoshikimate => Chorismate. 5-O-(1-Carboxyvinyl)-3-phosphoshikimate <=> Chorismate + Orthophosphate (R01714, EC 4.2.3.5). Catalysed by chorismate synthase: aroC (NT26_0500).

Reaction sequence 5
(1) Chorismate => Anthranilate. Chorismate + Ammonia <=> Anthranilate + Pyruvate + H2O (R00985, EC 4.1.3.27). Catalysed by anthranilate synthase: trpE(G (NT26_2382). Alternatively: Chorismate + L-Glutamine <=> Anthranilate + Pyruvate + L-Glutamate (R00986, EC 4.1.3.27). Catalysed by anthranilate synthase: trpE(G.
(2) Anthranilate => N-(5-Phospho-D-ribosyl)anthranilate. N-(5-Phospho-D-ribosyl)anthranilate + Diphosphate <=> Anthranilate + 5-Phospho-alpha-D-ribose 1-diphosphate (R01073, EC 2.4.2.18). Catalysed by anthranilate phosphoribosyltransferase: trpD (NT26_1771).
(3) N-(5-Phospho-D-ribosyl)anthranilate <=> 1-(2-Carboxyphenylamino)-1-deoxy-D-ribulose 5-phosphate (R03509, EC 5.3.1.24). Catalysed by phosphoribosylanthranilate isomerase: trpF (NT26_3848).
(4) 1-(2-Carboxyphenylamino)-1-deoxy-D-ribulose 5-phosphate => Indoleglycerol phosphate. 1-(2-Carboxyphenylamino)-1-deoxy-D-ribulose 5-phosphate <=> Indoleglycerol phosphate + CO2 + H2O (R03508, EC 4.1.1.48). Catalysed by indole-3-glycerol phosphate synthase: trpC (NT26_1770).
(5) Indoleglycerol phosphate => L-Tryptophan. L-Serine + Indoleglycerol phosphate <=> L-Tryptophan + D-Glyceraldehyde 3-phosphate + H2O (R02722, EC 4.2.1.20). Catalysed by tryptophan synthase alpha chain: trpA (NT26_3850); tryptophan synthase beta chain: trpB (NT26_3849).

Reaction sequence 6
(1) Glycerone phosphate <=> D-Glyceraldehyde 3-phosphate. D-Glyceraldehyde 3-phosphate <=> Glycerone phosphate (R01015, EC 5.3.1.1). Catalysed by triosephosphate isomerase (TIM): tpiA (NT26_1764).
(2) D-Glyceraldehyde 3-phosphate <=> 3-Phospho-D-glyceroyl phosphate. D-Glyceraldehyde 3-phosphate + Orthophosphate + NAD+ <=> 3-Phospho-D-glyceroyl phosphate + NADH + H+ (R01061, EC 1.2.1.12). Catalysed by glyceraldehyde 3-phosphate dehydrogenase (phosphorylating): cbbG (NT26_2685).
(3) 3-Phospho-D-glyceroyl phosphate <=> 3-Phospho-D-glycerate. ATP + 3-Phospho-D-glycerate <=> ADP + 3-Phospho-D-glyceroyl phosphate (R01512, EC 2.7.2.3). Catalysed by phosphoglycerate kinase: cbbK (NT26_2687).
(4) 3-Phospho-D-glycerate <=> 2-Phospho-D-glycerate. 2-Phospho-D-glycerate <=> 3-Phospho-D-glycerate (R01518, EC 5.4.2.11). Catalysed by 2,3-bisphosphoglycerate-dependent phosphoglycerate mutase: gpmA (NT26_4081).
(5) 2-Phospho-D-glycerate <=> Phosphoenolpyruvate. 2-Phospho-D-glycerate <=> Phosphoenolpyruvate + H2O (R00658, EC 4.2.1.11). Catalysed by enolase 1/2/3: eno (NT26_1616).
(6) Phosphoenolpyruvate => Pyruvate. ATP + Pyruvate <=> ADP + Phosphoenolpyruvate (R00200, EC 2.7.1.40). Catalysed by pyruvate kinase: pyk (NT26_2713).

Reaction sequence 7
(1) L-Aspartate => 4-Phospho-L-aspartate. Reaction R00480 (lysC), as in step 1 of reaction sequence 2.
(2) 4-Phospho-L-aspartate => L-Aspartate 4-semialdehyde. Reaction R02291 (asd), as in step 2 of reaction sequence 2.
(3) L-Aspartate 4-semialdehyde => L-Homoserine. L-Homoserine + NAD+ <=> L-Aspartate 4-semialdehyde + NADH + H+ (R01773, EC 1.1.1.3). Catalysed by homoserine dehydrogenase: hom (NT26_2020). Alternatively: L-Homoserine + NADP+ <=> L-Aspartate 4-semialdehyde + NADPH + H+ (R01775, EC 1.1.1.3). Catalysed by homoserine dehydrogenase: hom.
(4) L-Homoserine => O-Phospho-L-homoserine. ATP + L-Homoserine <=> ADP + O-Phospho-L-homoserine (R01771, EC 2.7.1.39). Catalysed by homoserine kinase type II: thrB (NT26_0522).
(5) O-Phospho-L-homoserine => L-Threonine. O-Phospho-L-homoserine + H2O <=> L-Threonine + Orthophosphate (R01466, EC 4.2.3.1). Catalysed by threonine synthase: thrC (NT26_0532).

Reaction sequence 8
(1) L-Glutamate => N-Acetyl-L-glutamate. Acetyl-CoA + L-Glutamate <=> CoA + N-Acetyl-L-glutamate (R00259, EC 2.3.1.1). Catalysed by glutamate N-acetyltransferase / amino-acid N-acetyltransferase: argJ (NT26_3395).
(2) N-Acetyl-L-glutamate => N-Acetyl-L-glutamate 5-phosphate. ATP + N-Acetyl-L-glutamate <=> ADP + N-Acetyl-L-glutamate 5-phosphate (R02649, EC 2.7.2.8). Catalysed by acetylglutamate kinase: argB (NT26_0051).
(3) N-Acetyl-L-glutamate 5-phosphate => N-Acetyl-L-glutamate 5-semialdehyde. N-Acetyl-L-glutamate 5-semialdehyde + Orthophosphate + NADP+ <=> N-Acetyl-L-glutamate 5-phosphate + NADPH + H+ (R03443, EC 1.2.1.38). Catalysed by N-acetyl-gamma-glutamyl-phosphate reductase: argC (NT26_1240).
(4) N-Acetyl-L-glutamate 5-semialdehyde => N-Acetylornithine. N-Acetylornithine + 2-Oxoglutarate <=> N-Acetyl-L-glutamate 5-semialdehyde + L-Glutamate (R02283, EC 2.6.1.11). Catalysed by acetylornithine/N-succinyldiaminopimelate aminotransferase: argD.
(5) N-Acetylornithine => L-Ornithine. N-Acetylornithine + L-Glutamate <=> L-Ornithine + N-Acetyl-L-glutamate (R02282, EC 2.3.1.35). Catalysed by glutamate N-acetyltransferase / amino-acid N-acetyltransferase: argJ.

Reaction sequence 9
(1) D-Fructose 6-phosphate + D-Glyceraldehyde 3-phosphate <=> D-Erythrose 4-phosphate + D-Xylulose 5-phosphate (R01067, EC 2.2.1.1). Catalysed by transketolase: cbbT (NT26_0672), cbbT (NT26_2684).
(2) D-Erythrose 4-phosphate + D-Fructose 6-phosphate <=> Sedoheptulose 7-phosphate + D-Glyceraldehyde 3-phosphate. Sedoheptulose 7-phosphate + D-Glyceraldehyde 3-phosphate <=> D-Erythrose 4-phosphate + D-Fructose 6-phosphate (R08575, EC 2.2.1.2). Catalysed by transaldolase: tal (NT26_2837).
(3) Sedoheptulose 7-phosphate + D-Glyceraldehyde 3-phosphate <=> D-Ribose 5-phosphate + D-Xylulose 5-phosphate (R01641, EC 2.2.1.1). Catalysed by transketolase: cbbT.
(4) D-Xylulose 5-phosphate <=> D-Ribulose 5-phosphate. D-Ribulose 5-phosphate <=> D-Xylulose 5-phosphate (R01529, EC 5.1.3.1). Catalysed by ribulose-phosphate 3-epimerase: cbbE (NT26_0667), cbbE (NT26_1874).
(5) D-Ribulose 5-phosphate <=> D-Ribose 5-phosphate. D-Ribose 5-phosphate <=> D-Ribulose 5-phosphate (R01056, EC 5.3.1.6). Catalysed by ribose 5-phosphate isomerase A: rpiA (NT26_1908).

Reaction sequence 10
(1) Oxaloacetate + Acetyl-CoA => Citrate. Citrate + CoA <=> Acetyl-CoA + H2O + Oxaloacetate (R00351, EC 2.3.3.1). Catalysed by citrate synthase: gltA (NT26_1612).
(2) Citrate => Isocitrate. Citrate <=> cis-Aconitate + H2O (R01325, EC 4.2.1.3). Catalysed by aconitate hydratase: acnA (NT26_3541). Then: Isocitrate <=> cis-Aconitate + H2O (R01900, EC 4.2.1.3). Catalysed by aconitate hydratase: acnA. Alternatively: Citrate <=> Isocitrate (R01324, EC 4.2.1.3). Catalysed by aconitate hydratase: acnA.
(3) Isocitrate => 2-Oxoglutarate. Isocitrate + NADP+ <=> Oxalosuccinate + NADPH + H+ (R01899, EC 1.1.1.42). Catalysed by isocitrate dehydrogenase: icd (NT26_0690). Then: Oxalosuccinate <=> 2-Oxoglutarate + CO2 (R00268, EC 1.1.1.42). Catalysed by isocitrate dehydrogenase: icd. Alternatively: Isocitrate + NADP+ <=> 2-Oxoglutarate + CO2 + NADPH + H+ (R00267, EC 1.1.1.42). Catalysed by isocitrate dehydrogenase: icd. Alternatively: Isocitrate + NAD+ <=> 2-Oxoglutarate + CO2 + NADH + H+ (R00709, EC 1.1.1.41). Catalysed by isocitrate dehydrogenase (NAD+): leuB (NT26_0687).

Reaction sequence 11
(1) 3-Phospho-D-glycerate <=> 3-Phosphonooxypyruvate. 3-Phospho-D-glycerate + NAD+ <=> 3-Phosphonooxypyruvate + NADH + H+ (R01513, EC 1.1.1.95). Catalysed by D-3-phosphoglycerate dehydrogenase / 2-oxoglutarate reductase: serA (NT26_2648), NT26_4110.
(2) 3-Phosphonooxypyruvate <=> O-Phospho-L-serine. O-Phospho-L-serine + 2-Oxoglutarate <=> 3-Phosphonooxypyruvate + L-Glutamate (R04173, EC 2.6.1.52). Catalysed by phosphoserine aminotransferase: serC (NT26_2649).
(3) O-Phospho-L-serine => L-Serine. O-Phospho-L-serine + H2O <=> L-Serine + Orthophosphate (R00582, EC 3.1.3.3). Catalysed by phosphoserine phosphatase: NT26_2101.

Reaction sequence 12
(1) L-Glutamate => L-Glutamyl 5-phosphate. ATP + L-Glutamate <=> ADP + L-Glutamyl 5-phosphate (R00239, EC 2.7.2.11). Catalysed by glutamate 5-kinase: proB (NT26_3173).
(2) L-Glutamyl 5-phosphate => L-Glutamate 5-semialdehyde. L-Glutamate 5-semialdehyde + Orthophosphate + NADP+ <=> L-Glutamyl 5-phosphate + NADPH + H+ (R03313, EC 1.2.1.41). Catalysed by glutamate-5-semialdehyde dehydrogenase: proA (NT26_3174).
(3) L-Glutamate 5-semialdehyde => (S)-1-Pyrroline-5-carboxylate. L-Glutamate 5-semialdehyde <=> (S)-1-Pyrroline-5-carboxylate + H2O (R03314). Non-enzymatic.
(4) (S)-1-Pyrroline-5-carboxylate => L-Proline. L-Proline + NADP+ <=> (S)-1-Pyrroline-5-carboxylate + NADPH + H+ (R01251, EC 1.5.1.2). Catalysed by pyrroline-5-carboxylate reductase: proC (NT26_2316).

Reaction sequence 13
(1) Carbamoyl phosphate + L-Ornithine => L-Citrulline. Carbamoyl phosphate + L-Ornithine <=> Orthophosphate + L-Citrulline (R01398, EC 2.1.3.3). Catalysed by ornithine carbamoyltransferase: argF (NT26_0083).
(2) L-Citrulline + L-Aspartate => N-(L-Arginino)succinate. ATP + L-Citrulline + L-Aspartate <=> AMP + Diphosphate + N-(L-Arginino)succinate (R01954, EC 6.3.4.5). Catalysed by argininosuccinate synthase: argG (NT26_3520).
(3) N-(L-Arginino)succinate => L-Arginine + Fumarate. N-(L-Arginino)succinate <=> Fumarate + L-Arginine (R01086, EC 4.3.2.1). Catalysed by argininosuccinate lyase: argH (NT26_3417).

Reaction sequence 14
(1) L-Serine => O-Acetyl-L-serine. L-Serine + Acetyl-CoA <=> O-Acetyl-L-serine + CoA (R00586, EC 2.3.1.30). Catalysed by serine O-acetyltransferase: NT26_2047, NT26_3341.
(2) O-Acetyl-L-serine + Hydrogen sulfide => L-Cysteine. O-Acetyl-L-serine + Hydrogen sulfide <=> L-Cysteine + Acetate (R00897, EC 2.5.1.47). Catalysed by cysteine synthase: cys (NT26_1553), NT26_4287.

Reaction sequence 15 (genes listed for only part of it)
(1) L-Aspartate => 4-Phospho-L-aspartate. Reaction R00480 (lysC), as in step 1 of reaction sequence 2.
(2) 4-Phospho-L-aspartate => L-Aspartate 4-semialdehyde. Reaction R02291 (asd), as in step 2 of reaction sequence 2.
(3) L-Aspartate 4-semialdehyde => L-Homoserine. Reaction R01773 (hom), as in step 3 of reaction sequence 7. Alternatively: Reaction R01775 (hom), as in step 3 of reaction sequence 7.
(4) L-Homoserine => O-Succinyl-L-homoserine. Succinyl-CoA + L-Homoserine <=> CoA + O-Succinyl-L-homoserine (R01777, EC 2.3.1.46). Catalysed by homoserine O-succinyltransferase/O-acetyltransferase: metA (NT26_3586).
(5) O-Succinyl-L-homoserine => L-Cystathionine. Reaction R03260. No gene is listed for this step.
(6) From the product of step 3: L-Homoserine => O-Phospho-L-homoserine. Reaction R01771 (thrB), as in step 4 of reaction sequence 7.
(7) O-Phospho-L-homoserine => L-Cystathionine. Reaction R13363. No gene is listed for this step.
(8) L-Cystathionine => L-Homocysteine. L-Cystathionine + H2O <=> L-Homocysteine + Ammonia + Pyruvate (R01286, EC 4.4.1.13). Catalysed by cysteine-S-conjugate beta-lyase: metC (NT26_2051).
(9) L-Homocysteine => L-Methionine. 5-Methyltetrahydrofolate + L-Homocysteine <=> Tetrahydrofolate + L-Methionine (R00946, EC 2.1.1.13). Catalysed by 5-methyltetrahydrofolate--homocysteine methyltransferase: metH (NT26_2199).

Reaction sequence 16
(1) Chorismate <=> Prephenate (R01715, EC 5.4.99.5). Catalysed by chorismate mutase: tyrA (NT26_3555).
(2) Prephenate => Phenylpyruvate. Prephenate <=> Phenylpyruvate + H2O + CO2 (R01373, EC 4.2.1.51). Catalysed by prephenate dehydratase: pheA (NT26_4039).
(3) Phenylpyruvate => L-Phenylalanine. L-Phenylalanine + 2-Oxoglutarate <=> Phenylpyruvate + L-Glutamate (R00694, EC 2.6.1.1, 2.6.1.9). Catalysed by aspartate aminotransferase: aatA (NT26_2306); histidinol-phosphate aminotransferase: hisCch, hisC.

Reaction sequence 17 (genes listed for only part of it)
(1) Pyruvate => (R)-2-Methylmalate. Reaction R07399. No gene is listed for this step.
(2) (R)-2-Methylmalate => 2-Methylmaleate. (R)-2-Methylmalate <=> 2-Methylmaleate + H2O (R03896, EC 4.2.1.35). Catalysed by 3-isopropylmalate/(R)-2-methylmalate dehydratase large subunit: leuC (NT26_3568); 3-isopropylmalate/(R)-2-methylmalate dehydratase small subunit: leuD (NT26_3795).
(3) 2-Methylmaleate => D-erythro-3-Methylmalate. 2-Methylmaleate + H2O <=> D-erythro-3-Methylmalate (R03898, EC 4.2.1.35). Catalysed by 3-isopropylmalate/(R)-2-methylmalate dehydratase large subunit: leuC; 3-isopropylmalate/(R)-2-methylmalate dehydratase small subunit: leuD.
(4) D-erythro-3-Methylmalate => 2-Oxobutanoate. 2-Oxobutanoate + CO2 + NADH + H+ <=> D-erythro-3-Methylmalate + NAD+ (R00994, EC 1.1.1.85). Catalysed by 3-isopropylmalate dehydrogenase: NT26_0700, leuB (NT26_3797).

Reaction sequence 18 (genes listed for only part of it)
(1) D-Ribulose 5-phosphate + Formaldehyde <=> D-arabino-Hex-3-ulose 6-phosphate. Reaction R05338. No gene is listed for this step.
(2) D-arabino-Hex-3-ulose 6-phosphate <=> D-Fructose 6-phosphate. Reaction R05339. No gene is listed for this step.
(3) D-Fructose 6-phosphate <=> D-Fructose 1,6-bisphosphate. ATP + D-Fructose 6-phosphate <=> ADP + D-Fructose 1,6-bisphosphate (R00756, EC 2.7.1.11). Catalysed by 6-phosphofructokinase 2: pfkB (NT26_3763).
(4) D-Fructose 1,6-bisphosphate <=> D-Glyceraldehyde 3-phosphate. D-Fructose 1,6-bisphosphate <=> Glycerone phosphate + D-Glyceraldehyde 3-phosphate (R01068, EC 4.1.2.13). Catalysed by fructose-bisphosphate aldolase, class I: NT26_2688; fructose-bisphosphate aldolase, class II: cbbA (NT26_0671).

Further reactions
* L-Threonine => 2-Oxobutanoate. L-Threonine <=> 2-Oxobutanoate + Ammonia (R00996, EC 4.3.1.19). Catalysed by threonine dehydratase: ilvA (NT26_1534), SRY (NT26_3619), NT26_3908.
* L-Methionine => S-Adenosyl-L-methionine. Orthophosphate + Diphosphate + S-Adenosyl-L-methionine <=> ATP + L-Methionine + H2O (R00177, EC 2.5.1.6). Catalysed by S-adenosylmethionine synthetase: metK (NT26_0033).
* S-Adenosyl-L-homocysteine => S-Ribosyl-L-homocysteine. S-Adenosyl-L-homocysteine + H2O <=> S-Ribosyl-L-homocysteine + Adenine (R00194, EC 3.2.2.9). Catalysed by adenosylhomocysteine nucleosidase: NT26_4258.
* L-Arginine => L-Ornithine + Urea. L-Arginine + H2O <=> L-Ornithine + Urea (R00551, EC 3.5.3.1). Catalysed by arginase: arcB (NT26_3752), dcsB (NT26_p20008).
* Prephenate => 3-(4-Hydroxyphenyl)pyruvate. Prephenate + NAD+ <=> 3-(4-Hydroxyphenyl)pyruvate + CO2 + NADH + H+ (R01728, EC 1.3.1.12). Catalysed by cyclohexadieny/prephenate dehydrogenase: tyrC (NT26_3431).
* 3-(4-Hydroxyphenyl)pyruvate => L-Tyrosine. L-Tyrosine + 2-Oxoglutarate <=> 3-(4-Hydroxyphenyl)pyruvate + L-Glutamate (R00734, EC 2.6.1.1, 2.6.1.9). Catalysed by aspartate aminotransferase: aatA; histidinol-phosphate aminotransferase: hisCch, hisC.
* L-Arogenate => L-Tyrosine. L-Arogenate + NAD+ <=> L-Tyrosine + CO2 + NADH + H+ (R00732, EC 1.3.1.43). Catalysed by cyclohexadieny/prephenate dehydrogenase: tyrC.
* L-Arogenate => L-Phenylalanine. L-Arogenate <=> L-Phenylalanine + H2O + CO2 (R00691, EC 4.2.1.51). Catalysed by prephenate dehydratase: pheA.
* D-Ribose 5-phosphate => 5-Phospho-alpha-D-ribose 1-diphosphate. ATP + D-Ribose 5-phosphate <=> AMP + 5-Phospho-alpha-D-ribose 1-diphosphate (R01049, EC 2.7.6.1). Catalysed by ribose-phosphate pyrophosphokinase: prs (NT26_2325), NT26_3678.
* Pyruvate => Oxaloacetate. ATP + Pyruvate + HCO3- <=> ADP + Orthophosphate + Oxaloacetate (R00344, EC 6.4.1.1). Catalysed by pyruvate carboxylase: pyc (NT26_3614).
* 3-Methyl-2-oxobutanoic acid => alpha-Isopropylmalate. alpha-Isopropylmalate + CoA <=> Acetyl-CoA + 3-Methyl-2-oxobutanoic acid + H2O (R01213, EC 2.3.3.13). Catalysed by 2-isopropylmalate synthase: NT26_1100, leuA (NT26_2374).
* alpha-Isopropylmalate => (2R,3S)-3-Isopropylmalate. (2R,3S)-3-Isopropylmalate <=> alpha-Isopropylmalate (R10170, EC 4.2.1.33). Catalysed by 3-isopropylmalate/(R)-2-methylmalate dehydratase large subunit: leuC; 3-isopropylmalate/(R)-2-methylmalate dehydratase small subunit: leuD.
* (2R,3S)-3-Isopropylmalate => 4-Methyl-2-oxopentanoate. (2R,3S)-3-Isopropylmalate + NAD+ <=> 4-Methyl-2-oxopentanoate + CO2 + NADH + H+ (R10052, EC 1.1.1.85). Catalysed by 3-isopropylmalate dehydrogenase: NT26_0700, leuB.
* L-Aspartate <=> Oxaloacetate. L-Aspartate + 2-Oxoglutarate <=> Oxaloacetate + L-Glutamate (R00355, EC 2.6.1.1). Catalysed by aspartate aminotransferase: aatA.
* L-Aspartate => L-Asparagine. ATP + L-Aspartate + L-Glutamine + H2O <=> AMP + Diphosphate + L-Asparagine + L-Glutamate (R00578, EC 6.3.5.4). Catalysed by asparagine synthase (glutamine-hydrolysing): NT26_0303, asnB (NT26_2940).
* L-Glutamate => L-Glutamine. ATP + L-Glutamate + Ammonia <=> ADP + Orthophosphate + L-Glutamine (R00253, EC 6.3.1.2). Catalysed by glutamine synthetase: glnA (NT26_0267), glnA (NT26_0296), NT26_0955, glnA (NT26_1809), NT26_2189, glnII (NT26_3725).
* L-Glutamine => L-Glutamate. 2 L-Glutamate + NADP+ <=> L-Glutamine + 2-Oxoglutarate + NADPH + H+ (R00114, EC 1.4.1.13). Catalysed by glutamate synthase (NADPH) large chain: gltB (NT26_2738); glutamate synthase (NADPH) small chain: gltD (NT26_2736).
* L-Threonine <=> Glycine. L-Threonine <=> Glycine + Acetaldehyde (R00751, EC 4.1.2.48). Catalysed by threonine aldolase: ald (NT26_2739).
* Glycine <=> L-Serine. 5,10-Methylenetetrahydrofolate + Glycine + H2O <=> Tetrahydrofolate + L-Serine (R00945, EC 2.1.2.1). Catalysed by glycine hydroxymethyltransferase: glyA (NT26_1192).
* L-Serine => Pyruvate. L-Serine <=> Pyruvate + Ammonia (R00220, EC 4.3.1.17, 4.3.1.19). Catalysed by L-serine dehydratase: sdaA (NT26_1740); threonine dehydratase: ilvA, SRY, NT26_3908.
* L-Ornithine => L-Proline. L-Ornithine <=> L-Proline + Ammonia (R00671, EC 4.3.1.12). Catalysed by ornithine cyclodeaminase: arcB (NT26_3751).
* (S)-1-Pyrroline-5-carboxylate => L-Proline. L-Proline + NAD+ <=> (S)-1-Pyrroline-5-carboxylate + NADH + H+ (R01248, EC 1.5.1.2). Catalysed by pyrroline-5-carboxylate reductase: proC.
* O-Phospho-L-serine => L-Cysteine. O-Phospho-L-serine + Hydrogen sulfide <=> L-Cysteine + Orthophosphate (R07274, EC 2.5.1.47). Catalysed by cysteine synthase: cys, NT26_4287.
* L-Histidinol => L-Histidine. L-Histidinol + 2 NAD+ + H2O <=> L-Histidine + 2 NADH + 2 H+ (R01158, EC 1.1.1.23). Catalysed by histidinol dehydrogenase: hisD.
* L-Leucine <=> 4-Methyl-2-oxopentanoate. L-Leucine + 2-Oxoglutarate <=> 4-Methyl-2-oxopentanoate + L-Glutamate (R01090, EC 2.6.1.42). Catalysed by branched-chain amino acid aminotransferase: ilvE.

The pathway described above: Biosynthesis of amino acids - Pseudorhizobium banfieldiae
KEGG pathway rht01230
Class: Pathway map

Modules complete in this genome
* Valine/isoleucine biosynthesis, pyruvate => valine / 2-oxobutanoate => isoleucine (M00019)
* Serine biosynthesis, glycerate-3P => serine (M00020)
* Cysteine biosynthesis, serine => cysteine (M00021)
* Shikimate pathway, phosphoenolpyruvate + erythrose-4P => chorismate (M00022)
* Tryptophan biosynthesis, chorismate => tryptophan (M00023)
* Histidine biosynthesis, PRPP => histidine (M00026)
* Ornithine biosynthesis, glutamate => ornithine (M00028)
* Citrate cycle, first carbon oxidation, oxaloacetate => 2-oxoglutarate (M00010)
* Glycolysis, core module involving three-carbon compounds (M00002)
* PRPP biosynthesis, ribose-5P => PRPP (M00005)
* Pentose phosphate pathway, non-oxidative phase, fructose-6P => ribose-5P (M00007)
* Proline biosynthesis, glutamate => proline (M00015)
* Lysine biosynthesis, succinyl-DAP pathway, aspartate => lysine (M00016)
* Threonine biosynthesis, aspartate => homoserine => threonine (M00018)
* Isoleucine biosynthesis, threonine => 2-oxobutanoate => isoleucine (M00570)
* Leucine biosynthesis, 2-oxoisovalerate => 2-oxoisocaproate (M00432)
* Arginine biosynthesis, ornithine => arginine (M00844)
